mbry_add_from_modelseed.xml_model (xinlia/BuildGEM): Carbon fixation in photosynthetic organisms
Organism: an organism or community that the file does not name
4 reactions.
The model file names no subsystems; reactions are grouped by the subsystem or pathway that their identifiers have in BiGG, VMH, KEGG or MetaCyc, so a group may be only a fragment of its pathway.

1. Sedoheptulose 1,7-bisphosphate D-glyceraldehyde-3-phosphate-lyase, EC 4.1.2.-, 4.1.2.13
   Sedoheptulose 1,7-bisphosphate → Glycerone-phosphate + D-Erythrose4-phosphate  (cytosol)

2. ATP:D-ribulose-5-phosphate 1-phosphotransferase, EC 2.7.1.19
   ATP + D-Ribulose5-phosphate → D-Ribulose 1,5-bisphosphate + ADP + H+  (cytosol)

3. D-Fructose 6-phosphate:D-glyceraldehyde-3-phosphate glycolaldehyde transferase, EC 2.2.1.1
   D-fructose-6-phosphate + Glyceraldehyde3-phosphate → D-Xylulose5-phosphate + D-Erythrose4-phosphate  (cytosol)

4. D-fructose-6-phosphate D-erythrose-4-phosphate-lyase (adding phosphate; acetyl-phosphate-forming), EC 4.1.2.22
   Phosphate + D-fructose-6-phosphate → H2O + Acetylphosphate + D-Erythrose4-phosphate  (cytosol)